Glycerophospholipid metabolism in Listeria monocytogenes (part 2 of 2)
Subsystem of Listeria_monocytogenes_4a_L99 (opencobra/cobratoolbox), a genome-scale metabolic model of Listeria monocytogenes. It holds 164 reactions and 19 genes.

- UDPglucose + Monoglucosyl-1,2 dianteisoheptadecanoylglycerol ⇌ H+ + UDP + Diglucosyl-1,2 dianteisoheptadecanoylglycerol in the cytosol. anteisoheptadecanoyl-UDP-glucosyltransferase (diglucosyl), no gene assigned.
- ATP + 1,2-Dianteisoheptadecanoyl-sn-glycerol → H+ + ADP + 1,2-dianteisoheptadecanoyl-sn-glycerol 3-phosphate (14-methyl-hexadecanoyl, anteiso-C17) in the cytosol. anteisoheptadecanoyl-Diacylglycerol kinase, encoded by 565047.3.peg.1541.
- H+ + fa1coa,Iso-C14:0 CoA Isotetradecanoyl-CoA + Glycerol 3-phosphate → CoA + 1-isotetradecanoyl-sn-glycerol 3-phosphate (12-methyl-tridecanoyl, iso-C14) in the cytosol. isotetradecanoyl-glycerol-3-phosphate O-acyltransferase, encoded by 565047.3.peg.1356 and (565047.3.peg.1891 or 565047.3.peg.1892).
- fa1coa,Iso-C14:0 CoA Isotetradecanoyl-CoA + 1-isotetradecanoyl-sn-glycerol 3-phosphate (12-methyl-tridecanoyl, iso-C14) → H+ + CoA + 1,2-diisotetradecanoyl-sn-glycerol 3-phosphate (12-methyl-tridecanoyl, iso-C14) in the cytosol. isotetradecanoyl-1-acylglycerol-3-phosphate O-acyltransferase, encoded by 565047.3.peg.1729.
- H+ + 1,2-diisotetradecanoyl-sn-glycerol 3-phosphate (12-methyl-tridecanoyl, iso-C14) + CTP → Diphosphate + CDP-1,2-diisotetradecanoylglycerol (12-methyl-tridecanoyl, iso-C14) in the cytosol. isotetradecanoyl-phosphatidate cytidylyltransferase, encoded by 565047.3.peg.1393.
- CDP-1,2-diisotetradecanoylglycerol (12-methyl-tridecanoyl, iso-C14) + Glycerol 3-phosphate → H+ + CMP + Phosphatidylglycerophosphate (12-methyltridecanoyl, iso-C14) in the cytosol. isotetradecanoyl-CDPdiacylglycerolsn-glycerol-3-phosphate 3-phosphatidyltransferase, encoded by 565047.3.peg.1473.
- H+ + fa3coa,Iso-C15:0 CoA Isopentadecanoyl-CoA + Glycerol 3-phosphate → CoA + 1-isopentadecanoyl-sn-glycerol 3-phosphate (13-methyl-tetradecanoyl, iso-C15) in the cytosol. isopentadecanoyl-glycerol-3-phosphate O-acyltransferase, encoded by 565047.3.peg.1356 and (565047.3.peg.1891 or 565047.3.peg.1892).
- fa3coa,Iso-C15:0 CoA Isopentadecanoyl-CoA + 1-isopentadecanoyl-sn-glycerol 3-phosphate (13-methyl-tetradecanoyl, iso-C15) → H+ + CoA + 1,2-diisopentadecanoyl-sn-glycerol 3-phosphate (13-methyl-tetradecanoyl, iso-C15) in the cytosol. isopentadecanoyl-1-acylglycerol-3-phosphate O-acyltransferase, encoded by 565047.3.peg.1729.
- H+ + 1,2-diisopentadecanoyl-sn-glycerol 3-phosphate (13-methyl-tetradecanoyl, iso-C15) + CTP → Diphosphate + CDP-1,2-diisopentadecanoylglycerol (13-methyl-tetradecanoyl, iso-C15) in the cytosol. isopentadecanoyl-phosphatidate cytidylyltransferase, encoded by 565047.3.peg.1393.
- CDP-1,2-diisopentadecanoylglycerol (13-methyl-tetradecanoyl, iso-C15) + Glycerol 3-phosphate → H+ + CMP + Phosphatidylglycerophosphate (13-methyltetradecanoyl, iso-C15) in the cytosol. isopentadecanoyl-CDPdiacylglycerolsn-glycerol-3-phosphate 3-phosphatidyltransferase, encoded by 565047.3.peg.1473.
- H+ + fa6coa,Iso-C16:0 CoA Isohexadecanoyl-CoA + Glycerol 3-phosphate → CoA + 1-isohexadecanoyl-sn-glycerol 3-phosphate (14-methyl-pentadecanoyl, iso-C16) in the cytosol. isohexadecanoyl-glycerol-3-phosphate O-acyltransferase, encoded by 565047.3.peg.1356 and (565047.3.peg.1891 or 565047.3.peg.1892).
- fa6coa,Iso-C16:0 CoA Isohexadecanoyl-CoA + 1-isohexadecanoyl-sn-glycerol 3-phosphate (14-methyl-pentadecanoyl, iso-C16) → H+ + CoA + 1,2-diisohexadecanoyl-sn-glycerol 3-phosphate (14-methyl-pentadecanoyl, iso-C16) in the cytosol. isohexadecanoyl-1-acylglycerol-3-phosphate O-acyltransferase, encoded by 565047.3.peg.1729.
- H+ + 1,2-diisohexadecanoyl-sn-glycerol 3-phosphate (14-methyl-pentadecanoyl, iso-C16) + CTP → Diphosphate + CDP-1,2-diisohexadecanoylglycerol (14-methyl-pentadecanoyl, iso-C16) in the cytosol. isohexadecanoyl-phosphatidate cytidylyltransferase, encoded by 565047.3.peg.1393.
- CDP-1,2-diisohexadecanoylglycerol (14-methyl-pentadecanoyl, iso-C16) + Glycerol 3-phosphate → H+ + CMP + Phosphatidylglycerophosphate (14-methylpentadecanoyl, iso-C16) in the cytosol. isohexadecanoyl-CDPdiacylglycerolsn-glycerol-3-phosphate 3-phosphatidyltransferase, encoded by 565047.3.peg.1473.
- fa11coa, Iso-C17:0 CoA Isoheptadecanoyl-CoA + Glycerol 3-phosphate → CoA + 1-isoheptadecanoyl-sn-glycerol 3-phosphate (15-methyl-hexadecanoyl, iso-C17) in the cytosol. isoheptadecanoyl-glycerol-3-phosphate O-acyltransferase, encoded by 565047.3.peg.1356 and (565047.3.peg.1891 or 565047.3.peg.1892).
- fa11coa, Iso-C17:0 CoA Isoheptadecanoyl-CoA + 1-isoheptadecanoyl-sn-glycerol 3-phosphate (15-methyl-hexadecanoyl, iso-C17) → CoA + 1,2-diisoheptadecanoyl-sn-glycerol 3-phosphate (15-methyl-hexadecanoyl, iso-C17) in the cytosol. isoheptadecanoyl-1-acylglycerol-3-phosphate O-acyltransferase, encoded by 565047.3.peg.1729.
- H+ + 1,2-diisoheptadecanoyl-sn-glycerol 3-phosphate (15-methyl-hexadecanoyl, iso-C17) + CTP → Diphosphate + CDP-1,2-diisoheptadecanoylglycerol (15-methyl-hexadecanoyl, iso-C17) in the cytosol. isoheptadecanoyl-phosphatidate cytidylyltransferase, encoded by 565047.3.peg.1393.
- CDP-1,2-diisoheptadecanoylglycerol (15-methyl-hexadecanoyl, iso-C17) + Glycerol 3-phosphate → H+ + CMP + Phosphatidylglycerophosphate (15-methyl-hexadecanoyl, iso-C17) in the cytosol. isoheptadecanoyl-CDPdiacylglycerolsn-glycerol-3-phosphate 3-phosphatidyltransferase, encoded by 565047.3.peg.1473.
- H2O + Phosphatidylglycerophosphate (15-methyl-hexadecanoyl, iso-C17) → phosphate + Phosphatidylglycerol (15-methyl-hexadecanoyl, iso-C17) in the cytosol. isoheptadecanoyl-Phosphatidylglycerophosphate phosphohydrolase, no gene assigned.
- CDP-1,2-diisoheptadecanoylglycerol (15-methyl-hexadecanoyl, iso-C17) + L-serine → H+ + CMP + Phosphatidylserine (15-methyl-hexadecanoyl, iso-C17) in the cytosol. isoheptadecanoyl-CDPdiacylglycerol-serine O-phosphatidyltransferase, no gene assigned.
- H+ + Phosphatidylserine (15-methyl-hexadecanoyl, iso-C17) → CO2 + Phosphatidylethanolamine (15-methyl-hexadecanoyl, iso-C17) in the cytosol. isoheptadecanoyl-phosphatidylserine decarboxylase, no gene assigned.
- H2O + 1,2-diisoheptadecanoyl-sn-glycerol 3-phosphate (15-methyl-hexadecanoyl, iso-C17) → phosphate + 1,2-Diisoheptadecanoyl-sn-glycerol in the cytosol. isoheptadecanoyl-phosphatidic acid phosphatase, no gene assigned.
- ATP + 1,2-Diisoheptadecanoyl-sn-glycerol → H+ + ADP + 1,2-diisoheptadecanoyl-sn-glycerol 3-phosphate (15-methyl-hexadecanoyl, iso-C17) in the cytosol. isoheptadecanoyl-Diacylglycerol kinase, encoded by 565047.3.peg.1541.
- H+ + CTP + Glycerol 3-phosphate → Diphosphate + CDPglycerol in the cytosol. glycerol-3-phosphate cytidylyltransferase (EC 2.7.7.39), encoded by 565047.3.peg.1106.
- NAD+ + Glycerol 3-phosphate ⇌ H+ + NADH + Dihydroxyacetone phosphate in the cytosol. glycerol-3-phosphate dehydrogenase (NAD) (EC 1.1.1.8, 1.1.1.94), encoded by 565047.3.peg.2019.
- NADP+ + Glycerol 3-phosphate ⇌ H+ + NADPH + Dihydroxyacetone phosphate in the cytosol. glycerol-3-phosphate dehydrogenase (NADP) (EC 1.1.1.94), encoded by 565047.3.peg.2019.
- Ubiquinone-8 + Glycerol 3-phosphate → Ubiquinol-8 + Dihydroxyacetone phosphate in the cytosol. glycerol-3-phosphate dehydrogenase (ubiquinone-8), encoded by 565047.3.peg.1368.
- Menaquinone 8 + Glycerol 3-phosphate → Menaquinol 8 + Dihydroxyacetone phosphate in the cytosol. glycerol-3-phosphate dehydrogenase (menaquinone-8), encoded by 565047.3.peg.1368.
- 2-Demethylmenaquinone 8 + Glycerol 3-phosphate → Dihydroxyacetone phosphate + 2-Demethylmenaquinol 8 in the cytosol. glycerol-3-phosphate dehydrogenase (demethylmenaquinone-8) (EC 1.1.99.5), encoded by 565047.3.peg.1368.
- FAD + Glycerol 3-phosphate → FADH2 + Dihydroxyacetone phosphate in the cytosol. glycerol 3 phosphate dehydrogenase FAD irreversible, encoded by 565047.3.peg.1368.
- CDP-1,2-dioctadecanoylglycerol + L-serine → H+ + CMP + phosphatidylserine (dioctadecanoyl, n-C18:0) in the cytosol. Phosphatidylserine syntase (n-C18:0) (EC 2.7.8.8), no gene assigned.
- H+ + phosphatidylserine (dioctadecanoyl, n-C18:0) → CO2 + phosphatidylethanolamine (dioctadecanoyl, n-C18:0) in the cytosol. Phosphatidylserine decarboxylase (n-C18:0) (EC 4.1.1.65), no gene assigned.
- H2O + Acetyl-CoA + 2,3,4,5-Tetrahydrodipicolinate ⇌ CoA + N Acetyl L 2 amino 6 oxopimelate in the cytosol. apolipoprotein N acyl transferase, encoded by 565047.3.peg.1038.
- ATP + 1,2-Diacyl-sn-glycerol (didodecanoyl, n-C12:0) → H+ + ADP + 1,2-didodecanoyl-sn-glycerol 3-phosphate in the cytosol. diacylglycerol kinase (n-C12:0), encoded by 565047.3.peg.1541.
- ATP + 1,2-Diacyl-sn-glycerol (ditetradecanoyl, n-C14:0) → H+ + ADP + 1,2-ditetradecanoyl-sn-glycerol 3-phosphate in the cytosol. diacylglycerol kinase (n-C14:0), encoded by 565047.3.peg.1541.
- ATP + 1,2-Diacyl-sn-glycerol (ditetradec-7-enoyl, n-C14:1) → H+ + ADP + 1,2-ditetradec-7-enoyl-sn-glycerol 3-phosphate in the cytosol. diacylglycerol kinase (n-C14:1), encoded by 565047.3.peg.1541.
- ATP + 1,2-Diacyl-sn-glycerol (dihexadecanoyl, n-C16:0) → H+ + ADP + 1,2-dihexadecanoyl-sn-glycerol 3-phosphate in the cytosol. diacylglycerol kinase (n-C16:0) (EC 2.7.1.107), encoded by 565047.3.peg.1541.
- ATP + 1,2-Diacyl-sn-glycerol (dihexadec-9-enoyl, n-C16:1) → H+ + ADP + 1,2-dihexadec-9-enoyl-sn-glycerol 3-phosphate in the cytosol. diacylglycerol kinase (n-C16:1), encoded by 565047.3.peg.1541.
- ATP + 1,2-Diacyl-sn-glycerol (dioctadec-11-enoyl, n-C18:1) → H+ + ADP + 1,2-dioctadec-11-enoyl-sn-glycerol 3-phosphate in the cytosol. diacylglycerol kinase (n-C18:1), encoded by 565047.3.peg.1541.
- H2O + sn-Glycero-3-phosphocholine → H+ + Choline + Glycerol 3-phosphate in the cytosol. Glycerophosphodiester phosphodiesterase (Glycerophosphocholine) (EC 3.1.4.2, 3.1.4.46), encoded by 565047.3.peg.639 or 565047.3.peg.1367.
- ATP + 1,2-Dianteisopentadecanoyl-sn-glycerol → H+ + ADP + 1,2-dianteisopentadecanoyl-sn-glycerol 3-phosphate (12-methyl-tetradecanoyl, anteiso-C15) in the cytosol. anteisopentadecanoyl-Diacylglycerol kinase, encoded by 565047.3.peg.1541.
- ATP + 1,2-Diisohexadecanoyl-sn-glycerol → H+ + ADP + 1,2-diisohexadecanoyl-sn-glycerol 3-phosphate (14-methyl-pentadecanoyl, iso-C16) in the cytosol. isohexadecanoyl-Diacylglycerol kinase, encoded by 565047.3.peg.1541.
- ATP + 1,2-Diisopentadecanoyl-sn-glycerol → H+ + ADP + 1,2-diisopentadecanoyl-sn-glycerol 3-phosphate (13-methyl-tetradecanoyl, iso-C15) in the cytosol. isopentadecanoyl-Diacylglycerol kinase, encoded by 565047.3.peg.1541.
- ATP + 1,2-Diisotetradecanoyl-sn-glycerol → H+ + ADP + 1,2-diisotetradecanoyl-sn-glycerol 3-phosphate (12-methyl-tridecanoyl, iso-C14) in the cytosol. isotetradecanoyl-Diacylglycerol kinase, encoded by 565047.3.peg.1541.
- H2O + 1-Acyl-sn-glycero-3-phosphoethanolamine (n-C12:0) → H+ + laurate + sn-Glycero-3-phosphoethanolamine in the cytosol. Lysophospholipase L1 (2-acylglycerophosphoethanolamine, n-C12:0), encoded by 565047.3.peg.1332.
- H2O + sn-Glycero-3-phosphoethanolamine → H+ + Ethanolamine + Glycerol 3-phosphate in the cytosol. Glycerophosphodiester phosphodiesterase (Glycerophosphoethanolamine) (EC 3.1.4.2, 3.1.4.46), encoded by 565047.3.peg.639 or 565047.3.peg.1367.
- H2O + 1-Acyl-sn-glycero-3-phosphoethanolamine (n-C14:0) → H+ + tetradecanoate (n-C14:0) + sn-Glycero-3-phosphoethanolamine in the cytosol. Lysophospholipase L1 (2-acylglycerophosphoethanolamine, n-C14:0), encoded by 565047.3.peg.1332.
- H2O + 1-Acyl-sn-glycero-3-phosphoethanolamine (n-C14:1) → H+ + sn-Glycero-3-phosphoethanolamine + tetradecenoate (n-C14:1) in the cytosol. Lysophospholipase L1 (2-acylglycerophosphoethanolamine, n-C14:1), encoded by 565047.3.peg.1332.
- H2O + 1-Acyl-sn-glycero-3-phosphoethanolamine (n-C16:0) → H+ + Hexadecanoate (n-C16:0) + sn-Glycero-3-phosphoethanolamine in the cytosol. Lysophospholipase L1 (2-acylglycerophosphoethanolamine, n-C16:0), encoded by 565047.3.peg.1332.
- H2O + 1-Acyl-sn-glycero-3-phosphoethanolamine (n-C16:1) → H+ + Hexadecenoate (n-C16:1) + sn-Glycero-3-phosphoethanolamine in the cytosol. Lysophospholipase L1 (2-acylglycerophosphoethanolamine, n-C16:1), encoded by 565047.3.peg.1332.
- H2O + 1-Acyl-sn-glycero-3-phosphoethanolamine (n-C18:0) → H+ + octadecanoate (n-C18:0) + sn-Glycero-3-phosphoethanolamine in the cytosol. Lysophospholipase L1 (2-acylglycerophosphoethanolamine, n-C18:0), encoded by 565047.3.peg.1332.
- H2O + 1-Acyl-sn-glycero-3-phosphoethanolamine (n-C18:1) → H+ + octadecenoate (n-C18:1) + sn-Glycero-3-phosphoethanolamine in the cytosol. Lysophospholipase L1 (2-acylglycerophosphoethanolamine, n-C18:1), encoded by 565047.3.peg.1332.
- H2O + 1-Acyl-sn-glycero-3-phosphoglycerol (n-C12:0) → H+ + laurate + Glycerophosphoglycerol in the cytosol. Lysophospholipase L1 (2-acylglycerophosphoglycerol, n-C12:0), encoded by 565047.3.peg.1332.
- H2O + Glycerophosphoglycerol → H+ + Glycerol + Glycerol 3-phosphate in the cytosol. Glycerophosphodiester phosphodiesterase (Glycerophosphoglycerol) (EC 3.1.4.46), encoded by 565047.3.peg.639 or 565047.3.peg.1367.
- H2O + 1-Acyl-sn-glycero-3-phosphoglycerol (n-C14:0) → H+ + tetradecanoate (n-C14:0) + Glycerophosphoglycerol in the cytosol. Lysophospholipase L1 (2-acylglycerophosphoglycerol, n-C14:0), encoded by 565047.3.peg.1332.
- H2O + 1-Acyl-sn-glycero-3-phosphoglycerol (n-C14:1) → H+ + Glycerophosphoglycerol + tetradecenoate (n-C14:1) in the cytosol. Lysophospholipase L1 (2-acylglycerophosphoglycerol, n-C14:1), encoded by 565047.3.peg.1332.
- H2O + 1-Acyl-sn-glycero-3-phosphoglycerol (n-C16:0) → H+ + Hexadecanoate (n-C16:0) + Glycerophosphoglycerol in the cytosol. Lysophospholipase L1 (2-acylglycerophosphoglycerol, n-C16:0), encoded by 565047.3.peg.1332.
- H2O + 1-Acyl-sn-glycero-3-phosphoglycerol (n-C16:1) → H+ + Hexadecenoate (n-C16:1) + Glycerophosphoglycerol in the cytosol. Lysophospholipase L1 (2-acylglycerophosphoglycerol, n-C16:1), encoded by 565047.3.peg.1332.
- H2O + 1-Acyl-sn-glycero-3-phosphoglycerol (n-C18:0) → H+ + octadecanoate (n-C18:0) + Glycerophosphoglycerol in the cytosol. Lysophospholipase L1 (2-acylglycerophosphoglycerol, n-C18:0), encoded by 565047.3.peg.1332.
- H2O + 1-Acyl-sn-glycero-3-phosphoglycerol (n-C18:1) → H+ + octadecenoate (n-C18:1) + Glycerophosphoglycerol in the cytosol. Lysophospholipase L1 (2-acylglycerophosphoglycerol, n-C18:1), encoded by 565047.3.peg.1332.
- H2O + 2-dodecanoyl-sn-glycerol 3-phosphate → 2 H+ + laurate + Glycerol 3-phosphate in the cytosol. Lysophospholipase L2 (2-acylglycerophosphotidate, n-C12:0) (EC 3.1.1.5), encoded by 565047.3.peg.1332.
- H2O + 2-tetradecanoyl-sn-glycerol 3-phosphate → 2 H+ + tetradecanoate (n-C14:0) + Glycerol 3-phosphate in the cytosol. Lysophospholipase L2 (2-acylglycerophosphotidate, n-C14:0) (EC 3.1.1.5), encoded by 565047.3.peg.1332.
- H2O + 2-tetradec-7-enoyl-sn-glycerol 3-phosphate → 2 H+ + Glycerol 3-phosphate + tetradecenoate (n-C14:1) in the cytosol. Lysophospholipase L2 (2-acylglycerophosphotidate, n-C14:1) (EC 3.1.1.5), encoded by 565047.3.peg.1332.
- H2O + 2-hexadecanoyl-sn-glycerol 3-phosphate → 2 H+ + Hexadecanoate (n-C16:0) + Glycerol 3-phosphate in the cytosol. Lysophospholipase L2 (2-acylglycerophosphotidate, n-C16:0) (EC 3.1.1.5), encoded by 565047.3.peg.1332.
- H2O + 2-hexadec-9-enoyl-sn-glycerol 3-phosphate → 2 H+ + Hexadecenoate (n-C16:1) + Glycerol 3-phosphate in the cytosol. Lysophospholipase L2 (2-acylglycerophosphotidate, n-C16:1), encoded by 565047.3.peg.1332.
- H2O + 2-octadecanoyl-sn-glycerol 3-phosphate → 2 H+ + octadecanoate (n-C18:0) + Glycerol 3-phosphate in the cytosol. Lysophospholipase L2 (2-acylglycerophosphotidate, n-C18:0) (EC 3.1.1.5), encoded by 565047.3.peg.1332.
- H2O + 2-octadec-11-enoyl-sn-glycerol 3-phosphate → 2 H+ + octadecenoate (n-C18:1) + Glycerol 3-phosphate in the cytosol. Lysophospholipase L2 (2-acylglycerophosphotidate, n-C18:1), encoded by 565047.3.peg.1332.
- H2O + 2-Acyl-sn-glycero-3-phosphoethanolamine (n-C12:0) → H+ + laurate + sn-Glycero-3-phosphoethanolamine in the cytosol. Lysophospholipase L2 (2-acylglycerophosphoethanolamine, n-C12:0), encoded by 565047.3.peg.1332.
- H2O + 2-Acyl-sn-glycero-3-phosphoethanolamine (n-C14:0) → H+ + tetradecanoate (n-C14:0) + sn-Glycero-3-phosphoethanolamine in the cytosol. Lysophospholipase L2 (2-acylglycerophosphoethanolamine, n-C14:0), encoded by 565047.3.peg.1332.
- H2O + 2-Acyl-sn-glycero-3-phosphoethanolamine (n-C14:1) → H+ + sn-Glycero-3-phosphoethanolamine + tetradecenoate (n-C14:1) in the cytosol. Lysophospholipase L2 (2-acylglycerophosphoethanolamine, n-C14:1), encoded by 565047.3.peg.1332.
- H2O + 2-Acyl-sn-glycero-3-phosphoethanolamine (n-C16:0) → H+ + Hexadecanoate (n-C16:0) + sn-Glycero-3-phosphoethanolamine in the cytosol. Lysophospholipase L2 (2-acylglycerophosphoethanolamine, n-C16:0) (EC 3.1.1.5), encoded by 565047.3.peg.1332.
- H2O + 2-Acyl-sn-glycero-3-phosphoethanolamine (n-C16:1) → H+ + Hexadecenoate (n-C16:1) + sn-Glycero-3-phosphoethanolamine in the cytosol. Lysophospholipase L2 (2-acylglycerophosphoethanolamine, n-C16:1), encoded by 565047.3.peg.1332.
- H2O + 2-Acyl-sn-glycero-3-phosphoethanolamine (n-C18:0) → H+ + octadecanoate (n-C18:0) + sn-Glycero-3-phosphoethanolamine in the cytosol. Lysophospholipase L2 (2-acylglycerophosphoethanolamine, n-C18:0) (EC 3.1.1.5), encoded by 565047.3.peg.1332.
- H2O + 2-Acyl-sn-glycero-3-phosphoethanolamine (n-C18:1) → H+ + octadecenoate (n-C18:1) + sn-Glycero-3-phosphoethanolamine in the cytosol. Lysophospholipase L2 (2-acylglycerophosphoethanolamine, n-C18:1), encoded by 565047.3.peg.1332.
- H2O + 2-Acyl-sn-glycero-3-phosphoglycerol (n-C12:0) → H+ + laurate + Glycerophosphoglycerol in the cytosol. Lysophospholipase L2 (2-acylglycerophosphoglycerol, n-C12:0), encoded by 565047.3.peg.1332.
- H2O + 2-Acyl-sn-glycero-3-phosphoglycerol (n-C14:0) → H+ + tetradecanoate (n-C14:0) + Glycerophosphoglycerol in the cytosol. Lysophospholipase L2 (2-acylglycerophosphoglycerol, n-C14:0), encoded by 565047.3.peg.1332.
- H2O + 2-Acyl-sn-glycero-3-phosphoglycerol (n-C14:1) → H+ + Glycerophosphoglycerol + tetradecenoate (n-C14:1) in the cytosol. Lysophospholipase L2 (2-acylglycerophosphoglycerol, n-C14:1), encoded by 565047.3.peg.1332.
- H2O + 2-Acyl-sn-glycero-3-phosphoglycerol (n-C16:0) → H+ + Hexadecanoate (n-C16:0) + Glycerophosphoglycerol in the cytosol. Lysophospholipase L2 (2-acylglycerophosphoglycerol, n-C16:0), encoded by 565047.3.peg.1332.
- H2O + 2-Acyl-sn-glycero-3-phosphoglycerol (n-C16:1) → H+ + Hexadecenoate (n-C16:1) + Glycerophosphoglycerol in the cytosol. Lysophospholipase L2 (2-acylglycerophosphoglycerol, n-C16:1), encoded by 565047.3.peg.1332.
- H2O + 2-Acyl-sn-glycero-3-phosphoglycerol (n-C18:0) → H+ + octadecanoate (n-C18:0) + Glycerophosphoglycerol in the cytosol. Lysophospholipase L2 (2-acylglycerophosphoglycerol, n-C18:0), encoded by 565047.3.peg.1332.
- H2O + 2-Acyl-sn-glycero-3-phosphoglycerol (n-C18:1) → H+ + octadecenoate (n-C18:1) + Glycerophosphoglycerol in the cytosol. Lysophospholipase L2 (2-acylglycerophosphoglycerol, n-C18:1), encoded by 565047.3.peg.1332.